One subsystem of LF82 (PaulineGHG/aucomana), a genome-scale metabolic model of an organism or community that the file does not name: 3 reactions and 7 genes.

1. acetolactate synthase isozyme I
   H+ + 2 pyruvate -> (S)-2-acetolactate + CO2  (cytosol)
   Genes: (LF82_1102) or (LF82_1110) or (LF82_1108) or (LF82_1109) or (LF82_1107) or (LF82_1106)

2. RXN-6081
   (S)-2-acetolactate + an oxidized unknown electron carrier + H+ -> diacetyl + CO2 + a reduced unknown two electron carrier  (cytosol)

3. Oxidoreductase ucpA
   diacetyl + NADH + H+ -> (S)-acetoin + NAD+  (cytosol)
   Genes: LF82_2355

Genes: LF82_1102, LF82_1110, LF82_1108, LF82_1109, LF82_1107, LF82_1106, LF82_2355

Subsystem: pyruvate fermentation to (S)-acetoin